Squalene and cholesterol synthesis in Lactobacillus oris F0423
Subsystem of AGORA 1.03 Lactobacillus oris F0423, a genome-scale metabolic model of Lactobacillus oris F0423. It holds 6 reactions and 9 genes.

- 2 H+ + Hydroxymethylglutaryl-CoA + 2 NADH => CoA + (R)-mevalonate + 2 NAD+ in the cytosol. Hydroxymethylglutaryl CoA reductase (ir), encoded by g.28499.CDS.783.
- ATP + (R)-mevalonate => (R)-5-phosphonatomevalonate(3-) + ADP + H+ in the cytosol. Mevalonate Kinase (ATP) Cytosol, encoded by (g.28499.CDS.842 or g.28499.CDS.494) or (g.28499.CDS.1009 or g.28499.CDS.1765).
- (R)-5-phosphonatomevalonate(3-) + ATP => (R)-5-Diphosphomevalonate + ADP in the cytosol. Phosphomevalonate Kinase, Cytosol, encoded by g.28499.CDS.121.
- (R)-5-Diphosphomevalonate + ATP => ADP + CO2 + Isopentenyl diphosphate + phosphate in the cytosol. Diphosphomevalonate Decarboxylase, Cytosol, encoded by g.28499.CDS.789.
- Isopentenyl diphosphate <=> Dimethylallyl diphosphate in the cytosol. Isopentenyl-Diphosphate D-Isomerase (EC 5.3.3.2), encoded by g.28499.CDS.194.
- CoA + H+ + Hydroxymethylglutaryl-CoA <=> Acetoacetyl-CoA + Acetyl-CoA + H2O in the cytosol. Hydroxymethylglutaryl CoA synthase (EC 2.3.3.10), encoded by g.28499.CDS.357.

Genes: g.28499.CDS.789, g.28499.CDS.783, g.28499.CDS.357, g.28499.CDS.194, g.28499.CDS.842, g.28499.CDS.494, g.28499.CDS.1009, g.28499.CDS.1765, g.28499.CDS.121